Terpenoid backbone biosynthesis - Campylobacter jejuni subsp. jejuni 00-1597
KEGG pathway cjl00900
Organism: Campylobacter jejuni subsp. jejuni 00-1597 (Prokaryotes > Bacteria > Campylobacterota > Campylobacter)
The steps and any description are KEGG's general ones. This genome's genes are matched to them by orthology.
Class: Metabolism > Metabolism of terpenoids and polyketides

Terpenoids, also known as isoprenoids, are a large class of natural products consisting of isoprene (C5) units. There are two biosynthetic pathways, the mevalonate pathway and the non-mevalonate pathway or the MEP/DOXP pathway, for the terpenoid building blocks: isopentenyl diphosphate (IPP) and dimethylallyl diphosphate (DMAPP). The action of prenyltransferases then generates higher-order building blocks: geranyl diphosphate (GPP), farsenyl diphosphate (FPP), and geranylgeranyl diphosphate (GGPP), which are the precursors of monoterpenoids (C10), sesquiterpenoids (C15), and diterpenoids (C20), respectively. Condensation of these building blocks gives rise to the precursors of sterols (C30) and carotenoids (C40). The MEP/DOXP pathway is absent in higher animals and fungi, but in green plants the MEP/DOXP and mevalonate pathways co-exist in separate cellular compartments. The MEP/DOXP pathway, operating in the plastids, is responsible for the formation of essential oil monoterpenes and linalyl acetate, some sesquiterpenes, diterpenes, and carotenoids and phytol. The mevalonate pathway, operating in the cytosol, gives rise to triterpenes, sterols, and most sesquiterpenes.

C5 isoprenoid biosynthesis, non-mevalonate pathway (module M00096, partly present):
Step 1: D-Glyceraldehyde 3-phosphate + Pyruvate <=> 1-Deoxy-D-xylulose 5-phosphate. Pyruvate + D-Glyceraldehyde 3-phosphate <=> 1-Deoxy-D-xylulose 5-phosphate + CO2 (R05636, EC 2.2.1.7). Catalysed by 1-deoxy-D-xylulose-5-phosphate synthase: PJ17_01555.
Step 2: 1-Deoxy-D-xylulose 5-phosphate => 2-C-Methyl-D-erythritol 4-phosphate. 2-C-Methyl-D-erythritol 4-phosphate + NADP+ <=> 1-Deoxy-D-xylulose 5-phosphate + NADPH + H+ (R05688, EC 1.1.1.267). Catalysed by 1-deoxy-D-xylulose-5-phosphate reductoisomerase: PJ17_07110.
Step 3: 2-C-Methyl-D-erythritol 4-phosphate => 4-(Cytidine 5'-diphospho)-2-C-methyl-D-erythritol. 2-C-Methyl-D-erythritol 4-phosphate + CTP <=> 4-(Cytidine 5'-diphospho)-2-C-methyl-D-erythritol + Diphosphate (R05633, EC 2.7.7.60). Catalysed by 2-C-methyl-D-erythritol 4-phosphate cytidylyltransferase / 2-C-methyl-D-erythritol 2,4-cyclodiphosphate synthase: PJ17_08365.
Step 4: 4-(Cytidine 5'-diphospho)-2-C-methyl-D-erythritol => 2-Phospho-4-(cytidine 5'-diphospho)-2-C-methyl-D-erythritol. 4-(Cytidine 5'-diphospho)-2-C-methyl-D-erythritol + ATP <=> 2-Phospho-4-(cytidine 5'-diphospho)-2-C-methyl-D-erythritol + ADP (R05634, EC 2.7.1.148). Catalysed by 4-diphosphocytidyl-2-C-methyl-D-erythritol kinase: PJ17_05665.
Step 5: 2-Phospho-4-(cytidine 5'-diphospho)-2-C-methyl-D-erythritol => 2-C-Methyl-D-erythritol 2,4-cyclodiphosphate. 2-Phospho-4-(cytidine 5'-diphospho)-2-C-methyl-D-erythritol <=> 2-C-Methyl-D-erythritol 2,4-cyclodiphosphate + CMP (R05637, EC 4.6.1.12). Catalysed by 2-C-methyl-D-erythritol 4-phosphate cytidylyltransferase / 2-C-methyl-D-erythritol 2,4-cyclodiphosphate synthase: PJ17_08365.
Step 6: 2-C-Methyl-D-erythritol 2,4-cyclodiphosphate => 1-Hydroxy-2-methyl-2-butenyl 4-diphosphate. 2-C-Methyl-D-erythritol 2,4-cyclodiphosphate + 2 Reduced ferredoxin <=> 1-Hydroxy-2-methyl-2-butenyl 4-diphosphate + H2O + 2 Oxidized ferredoxin (R08689, EC 1.17.7.1). Catalysed by (E)-4-hydroxy-3-methylbut-2-enyl-diphosphate synthase: PJ17_03320. Alternatively: 1-Hydroxy-2-methyl-2-butenyl 4-diphosphate + H2O + Oxidized flavodoxin <=> 2-C-Methyl-D-erythritol 2,4-cyclodiphosphate + Reduced flavodoxin (R10859, EC 1.17.7.3). Catalysed by (E)-4-hydroxy-3-methylbut-2-enyl-diphosphate synthase: PJ17_03320.
Step 7: 1-Hydroxy-2-methyl-2-butenyl 4-diphosphate => Isopentenyl diphosphate. 1-Hydroxy-2-methyl-2-butenyl 4-diphosphate + 2 Reduced ferredoxin + 2 H+ <=> Isopentenyl diphosphate + 2 Oxidized ferredoxin + H2O (R05884, EC 1.17.7.4). Catalysed by 4-hydroxy-3-methylbut-2-en-1-yl diphosphate reductase: PJ17_04315.
Step 8: Isopentenyl diphosphate <=> Dimethylallyl diphosphate. Reaction R01123. No gene is listed for this step.

C10-C20 isoprenoid biosynthesis, bacteria (module M00364, partly present):
Step 1: Dimethylallyl diphosphate + Isopentenyl diphosphate => Geranyl diphosphate. Dimethylallyl diphosphate + Isopentenyl diphosphate <=> Diphosphate + Geranyl diphosphate (R01658, EC 2.5.1.1). Catalysed by geranylgeranyl diphosphate synthase, type II: PJ17_08570.
Step 2: Geranyl diphosphate + Isopentenyl diphosphate => trans,trans-Farnesyl diphosphate. Geranyl diphosphate + Isopentenyl diphosphate <=> Diphosphate + trans,trans-Farnesyl diphosphate (R02003, EC 2.5.1.10). Catalysed by geranylgeranyl diphosphate synthase, type II: PJ17_08570.
Step 3: trans,trans-Farnesyl diphosphate + Isopentenyl diphosphate => Geranylgeranyl diphosphate. trans,trans-Farnesyl diphosphate + Isopentenyl diphosphate <=> Diphosphate + Geranylgeranyl diphosphate (R02061, EC 2.5.1.29). Catalysed by geranylgeranyl diphosphate synthase, type II: PJ17_08570.

Further reactions:
trans-Anhydromevalonate 5-phosphate => Isopentenyl phosphate. trans-Anhydromevalonate 5-phosphate <=> Isopentenyl phosphate + CO2 (R12895, EC 4.1.1.126). Catalysed by flavin prenyltransferase: PJ17_03725.
1-Hydroxy-2-methyl-2-butenyl 4-diphosphate => Dimethylallyl diphosphate. Dimethylallyl diphosphate + 2 Oxidized ferredoxin + H2O <=> 1-Hydroxy-2-methyl-2-butenyl 4-diphosphate + 2 Reduced ferredoxin + 2 H+ (R08210, EC 1.17.7.4). Catalysed by 4-hydroxy-3-methylbut-2-en-1-yl diphosphate reductase: PJ17_04315.
trans,trans-Farnesyl diphosphate => di-trans,poly-cis-Undecaprenyl diphosphate. trans,trans-Farnesyl diphosphate + 8 Isopentenyl diphosphate <=> di-trans,poly-cis-Undecaprenyl diphosphate + 8 Diphosphate (R06447, EC 2.5.1.31). Catalysed by undecaprenyl diphosphate synthase: PJ17_03985.
trans,trans-Farnesyl diphosphate => all-trans-Octaprenyl diphosphate. trans,trans-Farnesyl diphosphate + 5 Isopentenyl diphosphate <=> all-trans-Octaprenyl diphosphate + 5 Diphosphate (R09248, EC 2.5.1.90). Catalysed by octaprenyl-diphosphate synthase: PJ17_02620.

Compounds on the reference map, across all species:
Pyruvate; Acetyl-CoA; D-Glyceraldehyde 3-phosphate; Isopentenyl diphosphate; Dimethylallyl diphosphate; Acetoacetyl-CoA; Geranyl diphosphate; Geranylgeranyl diphosphate; (S)-3-Hydroxy-3-methylglutaryl-CoA; (R)-Mevalonate; trans,trans-Farnesyl diphosphate; (R)-5-Phosphomevalonate; (2E,6E)-Farnesol; (R)-5-Diphosphomevalonate; all-trans-Hexaprenyl diphosphate; cis-1,4-Polyisoprene; 2-trans,6-trans-Farnesal; all-trans-Nonaprenyl diphosphate; all-trans-Octaprenyl diphosphate; all-trans-Heptaprenyl diphosphate; all-trans-Pentaprenyl diphosphate; Protein C-terminal S-farnesyl-L-cysteine; di-trans,poly-cis-Undecaprenyl diphosphate; Protein C-terminal S-farnesyl-L-cysteine methyl ester; Phytyl diphosphate; ditrans,polycis-Polyprenyl diphosphate; Polyprenol; 2-C-Methyl-D-erythritol 4-phosphate; 4-(Cytidine 5'-diphospho)-2-C-methyl-D-erythritol; 2-Phospho-4-(cytidine 5'-diphospho)-2-C-methyl-D-erythritol; 1-Deoxy-D-xylulose 5-phosphate; 2-C-Methyl-D-erythritol 2,4-cyclodiphosphate; 1-Hydroxy-2-methyl-2-butenyl 4-diphosphate; Isoprene; 2-cis,6-trans-Farnesyl diphosphate; all-trans-Decaprenyl diphosphate; trans,octacis-Decaprenyl diphosphate; Farnesylcysteine; 2-cis,6-cis-Farnesyl diphosphate; tritrans,heptacis-Undecaprenyl diphosphate; trans,polycis-Polyprenyl diphosphate; S-Farnesyl protein; trans,trans-Farnesyl phosphate; Isopentenyl phosphate; (R)-Mevalonate 3-phosphate; (R)-Mevalonate 3,5-bisphosphate; trans-Anhydromevalonate 5-phosphate

Related pathways:
Glycolysis / Gluconeogenesis; Ubiquinone and other terpenoid-quinone biosynthesis; Cysteine and methionine metabolism
